148 (SBRG/bigg_models): Methylglyoxal Metabolism
Organism: an organism or community that the file does not name
9 reactions and 8 genes.

reaction | equation | compartment | EC | gene rule | PMID
AACTOOR: Aminoacetone:oxygen oxidoreductase(deaminating)(flavin-containing) | Aminoacetone + O2 + H2O → Ammonium + Methylglyoxal + Hydrogen peroxide | cytosol | 1.4.3.21, 1.4.3.4, 1.4.3.6 | - | -
ALR2: Aldose reductase (methylglyoxal) | H+ + Nicotinamide adenine dinucleotide phosphate - reduced + Methylglyoxal → Nicotinamide adenine dinucleotide phosphate + Acetol | cytosol | 1.1.1, 1.1.1.- | EcSMS35_3297 or EcSMS35_0222 or EcSMS35_1410 or EcSMS35_3287 | -
GLYOX3: Glyoxalase III | H2O + Methylglyoxal → H+ + D-Lactate | cytosol | 4.2.1.130 | - | -
LALDO2x: D-Lactaldehyde:NAD+ 1-oxidoreductase | Nicotinamide adenine dinucleotide - reduced + H+ + Methylglyoxal → Nicotinamide adenine dinucleotide + D-Lactaldehyde | cytosol | 1.1.1.78, 1.1.1.79 | EcSMS35_4393 | -
LCARR: Lacaldehyde reductase (R-propane-1,2-diol forming) | D-Lactaldehyde + H+ + Nicotinamide adenine dinucleotide - reduced ⇌ Nicotinamide adenine dinucleotide + (R)-Propane-1,2-diol | cytosol | 1.1.1.77 | - | -
LALDO3: L-Lactaldehyde:NADP+ 1-oxidoreductase | H+ + Nicotinamide adenine dinucleotide phosphate - reduced + Methylglyoxal → Nicotinamide adenine dinucleotide phosphate + L-Lactaldehyde | cytosol | 1.1.1.283, 1.2.1.49 | - | -
LGTHL: Lactoylglutathione lyase | Reduced glutathione + Methylglyoxal → (R)-S-Lactoylglutathione | cytosol | 4.4.1.5 | EcSMS35_1547 | -
GLYOX: Hydroxyacylglutathione hydrolase | (R)-S-Lactoylglutathione + H2O → H+ + D-Lactate + Reduced glutathione | cytosol | 3.1.2.6 | EcSMS35_0226 | -
MGSA: Methylglyoxal synthase | Dihydroxyacetone phosphate → Phosphate + Methylglyoxal | cytosol | 4.2.3.3 | EcSMS35_2156 | -